SRR9220387.asm1 (Gibbons-Lab/2021_microbiome_course_data): Lipid Metabolism
Organism: an organism or community that the file does not name
8 reactions and 7 genes.
The model file names no subsystems; reactions are grouped by the subsystem or pathway that their identifiers have in BiGG, VMH, KEGG or MetaCyc, so a group may be only a fragment of its pathway.

- Dihydroxyacetone phosphate + H2O => Dihydroxyacetone + Phosphate in the cytosol. Alkaline phosphatase, encoded by k141_149_10.
- ATP + (R)-Glycerate => 3-Phospho-D-glycerate + ADP + H+ in the cytosol. Glycerate kinase, encoded by k141_117_9 or k141_152_154.
- Sn-Glycero-3-phosphocholine + H2O => Choline + Glycerol 3-phosphate + H+ in the extracellular space. Glycerophosphodiester phosphodiesterase (Glycerophosphocholine), encoded by k141_165_111 or k141_20_13.
- Glycerophosphoglycerol + H2O => Glycerol 3-phosphate + Glycerol + H+ in the extracellular space. Glycerophosphodiester phosphodiesterase (Glycerophosphoethanolamine), encoded by k141_165_111 or k141_20_13.
- Glycerophosphoserine + H2O => Glycerol 3-phosphate + H+ + L-Serine in the extracellular space. Glycerophosphodiester phosphodiesterase (Glycerophosphoserine), encoded by k141_165_111 or k141_20_13.
- Glycerophosphoglycerol [extracellular space] + H2O [cytosol] => Glycerol 3-phosphate [cytosol] + Glycerol [cytosol] + H+ [cytosol]. Glycerophosphodiester phosphodiesterase (Glycerophosphoglycerol), encoded by k141_165_111 or k141_20_13.
- ATP + Glycerol => ADP + Glycerol 3-phosphate + H+ in the cytosol. Glycerol kinase (reversible), encoded by k141_102_78.
- H2O + NAD+ <=> AMP + NMN + 2 H+ in the cytosol. NAD diphosphatase, peroxisomal, encoded by k141_89_138.